A KEGG organism pathway
Organism: Pimelobacter simplex (Prokaryotes > Bacteria > Actinomycetota > Pimelobacter) (part 1 of 2)
Genes are placed on KEGG's reference pathway by orthology. The organism may not use every step.

Reaction sequence 1
1) Cob(II)yrinate a,c diamide => Adenosyl cobyrinate a,c diamide. 2 ATP + 2 Cob(II)yrinate a,c diamide + [Reduced NADPH---hemoprotein reductase] <=> 2 Triphosphate + 2 Adenosyl cobyrinate a,c diamide + [Oxidized NADPH---hemoprotein reductase] (R12184, EC 2.5.1.17). Catalysed by cob(I)alamin adenosyltransferase: KR76_10525; cob(I)alamin adenosyltransferase: KR76_17075.
2) Adenosyl cobyrinate a,c diamide => Adenosyl cobyrinate hexaamide. Adenosyl cobyrinate a,c diamide + 4 L-Glutamine + 4 ATP + 4 H2O <=> Adenosyl cobyrinate hexaamide + 4 L-Glutamate + 4 Orthophosphate + 4 ADP (R05225, EC 6.3.5.10). Catalysed by adenosylcobyric acid synthase: KR76_17135.
3) Adenosyl cobyrinate hexaamide => Adenosyl cobinamide. ATP + Adenosyl cobyrinate hexaamide + (R)-1-Aminopropan-2-ol <=> ADP + Orthophosphate + Adenosyl cobinamide (R07302, EC 6.3.1.10). Catalysed by adenosylcobinamide-phosphate synthase: KR76_17110.
4) Adenosyl cobinamide => Adenosyl cobinamide phosphate. Adenosyl cobinamide + ATP <=> Adenosyl cobinamide phosphate + ADP (R05221, EC 2.7.1.156). Catalysed by adenosylcobinamide kinase / adenosylcobinamide-phosphate guanylyltransferase: KR76_17005. Alternatively: Adenosyl cobinamide + GTP <=> Adenosyl cobinamide phosphate + GDP (R06558, EC 2.7.1.156). Catalysed by adenosylcobinamide kinase / adenosylcobinamide-phosphate guanylyltransferase: KR76_17005.
* Alternative to steps 3-4: Adenosyl cobyrinate hexaamide => Adenosyl cobinamide phosphate. Adenosyl cobyrinate hexaamide + D-1-Aminopropan-2-ol O-phosphate + ATP <=> Adenosyl cobinamide phosphate + ADP + Orthophosphate (R06529, EC 6.3.1.10). Catalysed by adenosylcobinamide-phosphate synthase: KR76_17110.
5) Adenosyl cobinamide phosphate => Adenosine-GDP-cobinamide. Adenosyl cobinamide phosphate + GTP <=> Adenosine-GDP-cobinamide + Diphosphate (R05222, EC 2.7.7.62). Catalysed by adenosylcobinamide kinase / adenosylcobinamide-phosphate guanylyltransferase: KR76_17005.
6) New starting compound: Dimethylbenzimidazole => N1-(5-Phospho-alpha-D-ribosyl)-5,6-dimethylbenzimidazole. Nicotinate D-ribonucleotide + Dimethylbenzimidazole <=> Nicotinate + N1-(5-Phospho-alpha-D-ribosyl)-5,6-dimethylbenzimidazole + H+ (R04148, EC 2.4.2.21). Catalysed by nicotinate-nucleotide--dimethylbenzimidazole phosphoribosyltransferase: KR76_16995.
7) N1-(5-Phospho-alpha-D-ribosyl)-5,6-dimethylbenzimidazole => alpha-Ribazole. N1-(5-Phospho-alpha-D-ribosyl)-5,6-dimethylbenzimidazole + H2O <=> alpha-Ribazole + Orthophosphate (R04594, EC 3.1.3.73). Catalysed by ribonuclease H / adenosylcobalamin/alpha-ribazole phosphatase: KR76_17025.
8) Adenosine-GDP-cobinamide + alpha-Ribazole => Cobamide coenzyme. Cobamide coenzyme + GMP <=> Adenosine-GDP-cobinamide + alpha-Ribazole (R05223, EC 2.7.8.26). Catalysed by adenosylcobinamide-GDP ribazoletransferase: KR76_17000.

Reaction sequence 2
1) L-Glutamyl-tRNA(Glu) => (S)-4-Amino-5-oxopentanoate. L-Glutamyl-tRNA(Glu) + NADPH + H+ <=> (S)-4-Amino-5-oxopentanoate + tRNA(Glu) + NADP+ (R04109, EC 1.2.1.70). Catalysed by glutamyl-tRNA reductase: KR76_03660.
2) (S)-4-Amino-5-oxopentanoate => 5-Aminolevulinate. 5-Aminolevulinate <=> (S)-4-Amino-5-oxopentanoate (R02272, EC 5.4.3.8). Catalysed by glutamate-1-semialdehyde 2,1-aminomutase: KR76_00730, KR76_03695.
3) 5-Aminolevulinate => Porphobilinogen. 2 5-Aminolevulinate <=> Porphobilinogen + 2 H2O (R00036, EC 4.2.1.24). Catalysed by porphobilinogen synthase: KR76_03685.
4) Porphobilinogen => Hydroxymethylbilane. 4 Porphobilinogen + H2O <=> Hydroxymethylbilane + 4 Ammonia (R00084, EC 2.5.1.61). Catalysed by hydroxymethylbilane synthase: KR76_03665.
5) Hydroxymethylbilane => Uroporphyrinogen III. Hydroxymethylbilane <=> Uroporphyrinogen III + H2O (R03165, EC 4.2.1.75). Catalysed by uroporphyrinogen-III synthase: KR76_01530; uroporphyrinogen III methyltransferase / synthase: KR76_03670.
6) Uroporphyrinogen III => Coproporphyrinogen III. Uroporphyrinogen III <=> Coproporphyrinogen III + 4 CO2 (R03197, EC 4.1.1.37). Catalysed by uroporphyrinogen decarboxylase: KR76_21760.
7) Coproporphyrinogen III => Coproporphyrin III. Coproporphyrinogen III + 3 Oxygen <=> Coproporphyrin III + 3 Hydrogen peroxide (R04178, EC 1.3.3.15). Catalysed by protoporphyrinogen/coproporphyrinogen III oxidase: KR76_21700.
8) Coproporphyrin III => Fe-coproporphyrin III. Fe-coproporphyrin III + 2 H+ <=> Coproporphyrin III + Fe2+ (R11329, EC 4.99.1.9). Catalysed by protoporphyrin/coproporphyrin ferrochelatase: KR76_11860.
9) Fe-coproporphyrin III => Heme. Fe-coproporphyrin III + 2 Hydrogen peroxide <=> Heme + 2 CO2 + 4 H2O (R11522, EC 1.3.98.5). Catalysed by hydrogen peroxide-dependent heme synthase: KR76_21680.

Reaction sequence 3
1) L-Glutamyl-tRNA(Glu) => (S)-4-Amino-5-oxopentanoate. Reaction R04109 (KR76_03660), as in step 1 of reaction sequence 2.
2) (S)-4-Amino-5-oxopentanoate => 5-Aminolevulinate. Reaction R02272 (KR76_00730, KR76_03695), as in step 2 of reaction sequence 2.
3) 5-Aminolevulinate => Porphobilinogen. Reaction R00036 (KR76_03685), as in step 3 of reaction sequence 2.
4) Porphobilinogen => Hydroxymethylbilane. Reaction R00084 (KR76_03665), as in step 4 of reaction sequence 2.
5) Hydroxymethylbilane => Uroporphyrinogen III. Reaction R03165 (KR76_01530, KR76_03670), as in step 5 of reaction sequence 2.
6) Uroporphyrinogen III => Precorrin 2. 2 S-Adenosyl-L-methionine + Uroporphyrinogen III <=> 2 S-Adenosyl-L-homocysteine + Precorrin 2 (R03194, EC 2.1.1.107). Catalysed by uroporphyrin-III C-methyltransferase / precorrin-2 dehydrogenase / sirohydrochlorin ferrochelatase: KR76_12990; uroporphyrinogen III methyltransferase / synthase: KR76_03670.
7) Precorrin 2 => Sirohydrochlorin. Precorrin 2 + NAD+ <=> Sirohydrochlorin + NADH + H+ (R03947, EC 1.3.1.76). Catalysed by uroporphyrin-III C-methyltransferase / precorrin-2 dehydrogenase / sirohydrochlorin ferrochelatase: KR76_12990.
8) Sirohydrochlorin => Siroheme. Siroheme + 2 H+ <=> Fe2+ + Sirohydrochlorin (R02864, EC 4.99.1.4). Catalysed by uroporphyrin-III C-methyltransferase / precorrin-2 dehydrogenase / sirohydrochlorin ferrochelatase: KR76_12990.

Reaction sequence 4 (genes listed for only part of it)
1) GTP => Formamidopyrimidine nucleoside triphosphate. GTP + H2O <=> Formamidopyrimidine nucleoside triphosphate (R00428, EC 3.5.4.16). Catalysed by GTP cyclohydrolase IA: KR76_03290.
2) Formamidopyrimidine nucleoside triphosphate => 2,5-Diaminopyrimidine nucleoside triphosphate. Formamidopyrimidine nucleoside triphosphate + H2O <=> 2,5-Diaminopyrimidine nucleoside triphosphate + Formate (R05046, EC 3.5.4.16). Catalysed by GTP cyclohydrolase IA: KR76_03290.
3) 2,5-Diaminopyrimidine nucleoside triphosphate <=> 2,5-Diamino-6-(5'-triphosphoryl-3',4'-trihydroxy-2'-oxopentyl)-amino-4-oxopyrimidine (R05048, EC 3.5.4.16). Catalysed by GTP cyclohydrolase IA: KR76_03290.
4) 2,5-Diamino-6-(5'-triphosphoryl-3',4'-trihydroxy-2'-oxopentyl)-amino-4-oxopyrimidine => 7,8-Dihydroneopterin 3'-triphosphate. 7,8-Dihydroneopterin 3'-triphosphate + H2O <=> 2,5-Diamino-6-(5'-triphosphoryl-3',4'-trihydroxy-2'-oxopentyl)-amino-4-oxopyrimidine (R04639, EC 3.5.4.16). Catalysed by GTP cyclohydrolase IA: KR76_03290.
5) 7,8-Dihydroneopterin 3'-triphosphate => Dihydroneopterin phosphate. Reaction R04638. No gene is listed for this step.
6) Dihydroneopterin phosphate => 7,8-Dihydroneopterin. Reaction R04621. No gene is listed for this step.
* Alternative to steps 5-6: 7,8-Dihydroneopterin 3'-triphosphate => 7,8-Dihydroneopterin. 7,8-Dihydroneopterin 3'-triphosphate + 3 H2O <=> 7,8-Dihydroneopterin + 3 Orthophosphate (R04620, EC 3.1.3.1). Catalysed by alkaline phosphatase: KR76_20885; alkaline phosphatase D: KR76_05725, KR76_07655.
7) 7,8-Dihydroneopterin => 6-(Hydroxymethyl)-7,8-dihydropterin. 7,8-Dihydroneopterin <=> Glycolaldehyde + 6-(Hydroxymethyl)-7,8-dihydropterin (R03504, EC 4.1.2.25). Catalysed by 7,8-dihydroneopterin aldolase/epimerase/oxygenase: KR76_03390.
8) 6-(Hydroxymethyl)-7,8-dihydropterin => 6-Hydroxymethyl-7,8-dihydropterin diphosphate. ATP + 6-(Hydroxymethyl)-7,8-dihydropterin <=> AMP + 6-Hydroxymethyl-7,8-dihydropterin diphosphate (R03503, EC 2.7.6.3). Catalysed by 2-amino-4-hydroxy-6-hydroxymethyldihydropteridine diphosphokinase: KR76_03395.
9) From the product of step 7: 6-(Hydroxymethyl)-7,8-dihydropterin => Dihydropteroate. 6-(Hydroxymethyl)-7,8-dihydropterin + 4-Aminobenzoate <=> Dihydropteroate + H2O (R03066, EC 2.5.1.15). Catalysed by dihydropteroate synthase: KR76_03385.
10) From the product of step 8: 6-Hydroxymethyl-7,8-dihydropterin diphosphate => Dihydropteroate. 6-Hydroxymethyl-7,8-dihydropterin diphosphate + 4-Aminobenzoate <=> Diphosphate + Dihydropteroate (R03067, EC 2.5.1.15). Catalysed by dihydropteroate synthase: KR76_03385.
11) Dihydropteroate => Dihydrofolate. ATP + Dihydropteroate + L-Glutamate <=> ADP + Orthophosphate + Dihydrofolate (R02237, EC 6.3.2.12, 6.3.2.17). Catalysed by dihydrofolate synthase / folylpolyglutamate synthase: KR76_08640.
12) Dihydrofolate <=> Tetrahydrofolate. Tetrahydrofolate + NAD+ <=> Dihydrofolate + NADH + H+ (R00936, EC 1.5.1.3). Catalysed by dihydrofolate reductase: KR76_15650. Alternatively: Tetrahydrofolate + NADP+ <=> Dihydrofolate + NADPH + H+ (R00939, EC 1.5.1.3). Catalysed by dihydrofolate reductase: KR76_15650.

Reaction sequence 5
1) UMP <=> UDP. ATP + UMP <=> ADP + UDP (R00158, EC 2.7.4.22). Catalysed by uridylate kinase: KR76_18155.
2) UDP <=> UTP. ATP + UDP <=> ADP + UTP (R00156, EC 2.7.4.6). Catalysed by nucleoside-diphosphate kinase: KR76_19555.
3) UTP => CTP. ATP + UTP + Ammonia <=> ADP + Orthophosphate + CTP (R00571, EC 6.3.4.2). Catalysed by CTP synthase: KR76_12580. Alternatively: ATP + UTP + L-Glutamine + H2O <=> ADP + Orthophosphate + CTP + L-Glutamate (R00573, EC 6.3.4.2). Catalysed by CTP synthase: KR76_12580.
4) CTP <=> CDP. ATP + CDP <=> ADP + CTP (R00570, EC 2.7.4.6). Catalysed by nucleoside-diphosphate kinase: KR76_19555.

Reaction sequence 6
1) L-Aspartate => Iminoaspartate. L-Aspartate + Oxygen <=> Iminoaspartate + Hydrogen peroxide (R00481, EC 1.4.3.16). Catalysed by L-aspartate oxidase: KR76_03475.
2) Iminoaspartate => Quinolinate. Quinolinate + 2 H2O + Orthophosphate <=> Iminoaspartate + Glycerone phosphate (R04292, EC 2.5.1.72). Catalysed by quinolinate synthase: KR76_10865.
3) Quinolinate => Nicotinate D-ribonucleotide. Nicotinate D-ribonucleotide + Diphosphate + CO2 <=> Quinolinate + 5-Phospho-alpha-D-ribose 1-diphosphate (R03348, EC 2.4.2.19). Catalysed by nicotinate-nucleotide pyrophosphorylase (carboxylating): KR76_03480.
4) Nicotinate D-ribonucleotide => Deamino-NAD+. ATP + Nicotinate D-ribonucleotide <=> Diphosphate + Deamino-NAD+ (R03005, EC 2.7.7.18). Catalysed by nicotinate-nucleotide adenylyltransferase: KR76_17815.
5) Deamino-NAD+ => NAD+. ATP + Deamino-NAD+ + L-Glutamine + H2O <=> AMP + Diphosphate + NAD+ + L-Glutamate (R00257, EC 6.3.5.1). Catalysed by NAD+ synthase (glutamine-hydrolysing): KR76_16460.

Reaction sequence 7
1) Pantothenate => D-4'-Phosphopantothenate. ATP + Pantothenate <=> ADP + D-4'-Phosphopantothenate (R03018, EC 2.7.1.33). Catalysed by type I pantothenate kinase: KR76_06630; type III pantothenate kinase: KR76_03485.
2) D-4'-Phosphopantothenate => (R)-4'-Phosphopantothenoyl-L-cysteine. CTP + D-4'-Phosphopantothenate + L-Cysteine <=> CMP + Diphosphate + (R)-4'-Phosphopantothenoyl-L-cysteine (R04231, EC 6.3.2.5). Catalysed by phosphopantothenoylcysteine decarboxylase / phosphopantothenate---cysteine ligase: KR76_14620.
3) (R)-4'-Phosphopantothenoyl-L-cysteine => Pantetheine 4'-phosphate. (R)-4'-Phosphopantothenoyl-L-cysteine <=> Pantetheine 4'-phosphate + CO2 (R03269, EC 4.1.1.36). Catalysed by phosphopantothenoylcysteine decarboxylase / phosphopantothenate---cysteine ligase: KR76_14620.
4) Pantetheine 4'-phosphate => Dephospho-CoA. ATP + Pantetheine 4'-phosphate <=> Diphosphate + Dephospho-CoA (R03035, EC 2.7.7.3). Catalysed by pantetheine-phosphate adenylyltransferase: KR76_18375.
5) Dephospho-CoA => CoA. ATP + Dephospho-CoA <=> ADP + CoA (R00130, EC 2.7.1.24). Catalysed by dephospho-CoA kinase: KR76_11790.

Reaction sequence 8
1) Pimeloyl-[acyl-carrier protein] => 8-Amino-7-oxononanoate. Pimeloyl-[acyl-carrier protein] + L-Alanine <=> 8-Amino-7-oxononanoate + Acyl-carrier protein + CO2 (R10124, EC 2.3.1.47). Catalysed by 8-amino-7-oxononanoate synthase: KR76_18695.
2) New starting compound: Pimeloyl-CoA => 8-Amino-7-oxononanoate. Pimeloyl-CoA + L-Alanine <=> 8-Amino-7-oxononanoate + CoA + CO2 (R03210, EC 2.3.1.47). Catalysed by 8-amino-7-oxononanoate synthase: KR76_18695.
3) 8-Amino-7-oxononanoate => 7,8-Diaminononanoate. S-Adenosyl-L-methionine + 8-Amino-7-oxononanoate <=> S-Adenosyl-4-methylthio-2-oxobutanoate + 7,8-Diaminononanoate (R03231, EC 2.6.1.62). Catalysed by adenosylmethionine---8-amino-7-oxononanoate aminotransferase: KR76_18690.
4) 7,8-Diaminononanoate => Dethiobiotin. ATP + 7,8-Diaminononanoate + CO2 <=> ADP + Orthophosphate + Dethiobiotin (R03182, EC 6.3.3.3). Catalysed by dethiobiotin synthetase: KR76_18700.
5) Dethiobiotin => Biotin. Dethiobiotin + Sulfur donor + 2 S-Adenosyl-L-methionine + 2 e- + 2 H+ <=> Biotin + 2 L-Methionine + 2 5'-Deoxyadenosine (R01078, EC 2.8.1.6). Catalysed by biotin synthase: KR76_18685.

Reaction sequence 9
1) IMP => N6-(1,2-Dicarboxyethyl)-AMP. GTP + IMP + L-Aspartate <=> GDP + Orthophosphate + N6-(1,2-Dicarboxyethyl)-AMP (R01135, EC 6.3.4.4). Catalysed by adenylosuccinate synthase: KR76_23525.
2) N6-(1,2-Dicarboxyethyl)-AMP => AMP. N6-(1,2-Dicarboxyethyl)-AMP <=> Fumarate + AMP (R01083, EC 4.3.2.2). Catalysed by adenylosuccinate lyase: KR76_23490.
3) AMP => ADP. ATP + AMP <=> 2 ADP (R00127, EC 2.7.4.3). Catalysed by adenylate kinase: KR76_21180.
4) ADP => ATP. ATP + NDP <=> ADP + Nucleoside triphosphate (R00331, EC 2.7.4.6). Catalysed by nucleoside-diphosphate kinase: KR76_19555.

Reaction sequence 10
1) Octanoyl-[acp] => [Lipoyl-carrier protein E2]-N6-octanoyl-L-lysine. Octanoyl-[acp] + Lipoyl-carrier protein E2 <=> [Lipoyl-carrier protein E2]-N6-octanoyl-L-lysine + Acyl-carrier protein (R12427, EC 2.3.1.181). Catalysed by lipoyl(octanoyl) transferase: KR76_15705.
2) [Lipoyl-carrier protein E2]-N6-octanoyl-L-lysine => Enzyme N6-(dihydrolipoyl)lysine. [Lipoyl-carrier protein E2]-N6-octanoyl-L-lysine + [Fe-S] cluster scaffold protein carrying a [4Fe-4S]2+ cluster + 2 S-Adenosyl-L-methionine + 2 Reduced [2Fe-2S] ferredoxin + 8 H+ <=> Enzyme N6-(dihydrolipoyl)lysine + [Fe-S] cluster scaffold protein + 2 Hydrogen sulfide + 4 Fe2+ + 2 L-Methionine + 2 5'-Deoxyadenosine + 2 Oxidized [2Fe-2S] ferredoxin (R12423, EC 2.8.1.8). Catalysed by lipoyl synthase: KR76_15720.
3) From the substrate of step 1: Octanoyl-[acp] => [Glycine cleavage system H]-N6-octanoyl-L-lysine. Octanoyl-[acp] + Glycine cleavage system H <=> [Glycine cleavage system H]-N6-octanoyl-L-lysine + Acyl-carrier protein (R12428, EC 2.3.1.181). Catalysed by lipoyl(octanoyl) transferase: KR76_15705.
4) [Glycine cleavage system H]-N6-octanoyl-L-lysine => Dihydrolipoylprotein. [Glycine cleavage system H]-N6-octanoyl-L-lysine + [Fe-S] cluster scaffold protein carrying a [4Fe-4S]2+ cluster + 2 S-Adenosyl-L-methionine + 2 Reduced [2Fe-2S] ferredoxin + 8 H+ <=> Dihydrolipoylprotein + [Fe-S] cluster scaffold protein + 2 Hydrogen sulfide + 4 Fe2+ + 2 L-Methionine + 2 5'-Deoxyadenosine + 2 Oxidized [2Fe-2S] ferredoxin (R12424, EC 2.8.1.8). Catalysed by lipoyl synthase: KR76_15720.

Reaction sequence 11 (genes listed for only part of it)
1) L-Valine <=> 3-Methyl-2-oxobutanoic acid. Reaction R01214. No gene is listed for this step.
2) 3-Methyl-2-oxobutanoic acid => 2-Dehydropantoate. 5,10-Methylenetetrahydrofolate + 3-Methyl-2-oxobutanoic acid + H2O <=> Tetrahydrofolate + 2-Dehydropantoate (R01226, EC 2.1.2.11). Catalysed by 3-methyl-2-oxobutanoate hydroxymethyltransferase: KR76_16475.
3) 2-Dehydropantoate => (R)-Pantoate. Reaction R02472. No gene is listed for this step.
4) New starting compound: L-Aspartate => beta-Alanine. L-Aspartate <=> beta-Alanine + CO2 (R00489, EC 4.1.1.11). Catalysed by aspartate 1-decarboxylase: KR76_03470.
5) (R)-Pantoate + beta-Alanine => Pantothenate. ATP + (R)-Pantoate + beta-Alanine <=> AMP + Diphosphate + Pantothenate (R02473, EC 6.3.2.1). Catalysed by pantoate--beta-alanine ligase: KR76_03465.

Reaction sequence 12
1) Uroporphyrinogen III => Precorrin 2. Reaction R03194 (KR76_12990, KR76_03670), as in step 6 of reaction sequence 3.
2) Precorrin 2 => Precorrin 3A. S-Adenosyl-L-methionine + Precorrin 2 <=> S-Adenosyl-L-homocysteine + Precorrin 3A + H+ (R03948, EC 2.1.1.130). Catalysed by precorrin-2 C20-methyltransferase / precorrin-3B C17-methyltransferase: KR76_17050.
3) Precorrin 3A => Precorrin 3B. Precorrin 3A + Oxygen + NADH + H+ <=> Precorrin 3B + NAD+ + H2O (R05217, EC 1.14.13.83). Catalysed by precorrin-3B synthase: KR76_17040.
4) Precorrin 3B => Precorrin 4. S-Adenosyl-L-methionine + Precorrin 3B <=> S-Adenosyl-L-homocysteine + Precorrin 4 (R05180, EC 2.1.1.131). Catalysed by precorrin-2 C20-methyltransferase / precorrin-3B C17-methyltransferase: KR76_17050.
5) Precorrin 4 => Precorrin 5. S-Adenosyl-L-methionine + Precorrin 4 <=> S-Adenosyl-L-homocysteine + Precorrin 5 (R05181, EC 2.1.1.133). Catalysed by precorrin-4/cobalt-precorrin-4 C11-methyltransferase: KR76_17060.
6) Precorrin 5 => Precorrin 6X. Precorrin 6X + Acetate + S-Adenosyl-L-homocysteine <=> Precorrin 5 + S-Adenosyl-L-methionine + H2O (R05219, EC 2.1.1.152). Catalysed by precorrin-6A synthase: KR76_17145.
7) Precorrin 6X => Precorrin 6Y. Precorrin 6Y + NADP+ <=> Precorrin 6X + NADPH + H+ (R05150, EC 1.3.1.54). Catalysed by precorrin-6A/cobalt-precorrin-6A reductase: KR76_17130.
8) Precorrin 6Y => Precorrin 8X. 2 S-Adenosyl-L-methionine + Precorrin 6Y <=> 2 S-Adenosyl-L-homocysteine + Precorrin 8X + CO2 (R05149, EC 2.1.1.132). Catalysed by precorrin-6B C5,15-methyltransferase / cobalt-precorrin-6B C5,C15-methyltransferase: KR76_17055.
9) Precorrin 8X <=> Hydrogenobyrinate (R05177, EC 5.4.99.61). Catalysed by precorrin-8X/cobalt-precorrin-8 methylmutase: KR76_17045.
10) Hydrogenobyrinate => Hydrogenobyrinate a,c diamide. Hydrogenobyrinate + 2 L-Glutamine + 2 ATP + 2 H2O <=> Hydrogenobyrinate a,c diamide + 2 Orthophosphate + 2 L-Glutamate + 2 ADP (R05224, EC 6.3.5.9). Catalysed by cobyrinic acid a,c-diamide synthase: KR76_17080.
11) Hydrogenobyrinate a,c diamide => Cob(II)yrinate a,c diamide. Hydrogenobyrinate a,c diamide + Cobalt ion + ATP + H2O <=> Cob(II)yrinate a,c diamide + Orthophosphate + ADP + H+ (R05227, EC 6.6.1.2). Catalysed by cobaltochelatase CobN: KR76_17150.

Reaction sequence 13 (genes listed for only part of it)
1) L-Glutamate => L-Glutamyl-tRNA(Glu). tRNA(Glu) + L-Glutamate + ATP <=> L-Glutamyl-tRNA(Glu) + Diphosphate + AMP (R05578, EC 6.1.1.17). Catalysed by glutamyl-tRNA synthetase: KR76_18510.
2) L-Glutamyl-tRNA(Glu) => (S)-4-Amino-5-oxopentanoate. Reaction R04109 (KR76_03660), as in step 1 of reaction sequence 2.
3) (S)-4-Amino-5-oxopentanoate => 5-Aminolevulinate. Reaction R02272 (KR76_00730, KR76_03695), as in step 2 of reaction sequence 2.
4) 5-Aminolevulinate => Porphobilinogen. Reaction R00036 (KR76_03685), as in step 3 of reaction sequence 2.
5) Porphobilinogen => Hydroxymethylbilane. Reaction R00084 (KR76_03665), as in step 4 of reaction sequence 2.
6) Hydroxymethylbilane => Uroporphyrinogen III. Reaction R03165 (KR76_01530, KR76_03670), as in step 5 of reaction sequence 2.
7) Uroporphyrinogen III => Coproporphyrinogen III. Reaction R03197 (KR76_21760), as in step 6 of reaction sequence 2.
8) Coproporphyrinogen III => Protoporphyrinogen IX. Reaction R03220 or R06895. No gene is listed for this step.
9) Protoporphyrinogen IX => Protoporphyrin. Protoporphyrinogen IX + 3 Oxygen <=> Protoporphyrin + 3 Hydrogen peroxide (R03222, EC 1.3.3.4). Catalysed by protoporphyrinogen/coproporphyrinogen III oxidase: KR76_21700.
10) Protoporphyrin => Heme. Protoporphyrin + Fe2+ <=> Heme + 2 H+ (R00310, EC 4.98.1.1). Catalysed by protoporphyrin/coproporphyrin ferrochelatase: KR76_11860.

Reaction sequence 14
1) L-Glutamine => Carbamoyl phosphate. 2 ATP + L-Glutamine + HCO3- + H2O <=> 2 ADP + Orthophosphate + L-Glutamate + Carbamoyl phosphate (R00575, EC 6.3.5.5). Catalysed by carbamoyl-phosphate synthase large subunit: KR76_14660; carbamoyl-phosphate synthase small subunit: KR76_14665.

Name of this pathway: Biosynthesis of cofactors - Pimelobacter simplex
KEGG pathway psim01240
Class: Pathway map
